One subsystem of KBase model GCF_000012805.1, a genome-scale metabolic model of Nitrosococcus oceani ATCC 19707: 7 reactions and 11 genes.
The model file names no subsystems; reactions are grouped by the subsystem or pathway that their identifiers have in BiGG, VMH, KEGG or MetaCyc, so a group may be only a fragment of its pathway.

reaction | equation | compartment | EC | gene rule | PMID
hydrogenase (ubiquinone-8: 2 protons) | 2 H+ [cytosol] + H2 [cytosol] + Ubiquinone-8 [cytosol] => 2 H+ [extracellular space] + Ubiquinol-8 [cytosol] | several | 1.18.99.1 | NOC_RS06965 | -
succinate dehyrdogenase | FADH2 + Ubiquinone-8 => FAD + H+ + Ubiquinol-8 | cytosol | - | (NOC_RS13165 and NOC_RS13170) or NOC_RS13180 or NOC_RS13175 | -
NAD(P) transhydrogenase | NADH [cytosol] + NADP [cytosol] + 2 H+ [extracellular space] <=> NAD [cytosol] + NADPH [cytosol] + 2 H+ [cytosol] | several | 1.6.1.1 | NOC_RS01535 and NOC_RS01530 | -
Trimethylamine N-oxide reductase (demethylmenaquinol 8) | H+ [cytosol] + (CH3)3NO [cytosol] + 2-Demethylmenaquinol 8 [extracellular space] <=> H2O [cytosol] + (CH3)3N [cytosol] + 2-Demethylmenaquinone 8 [extracellular space] | several | - | NOC_RS04875 | -
Trimethylamine N-oxide reductase (menaquinol 8) | H+ [cytosol] + (CH3)3NO [cytosol] + Menaquinol 8 [extracellular space] <=> H2O [cytosol] + (CH3)3N [cytosol] + Menaquinone 8 [extracellular space] | several | - | NOC_RS04875 | -
glycerol-3-phosphate dehydrogenase (menaquinone-8) | Glycerol-3-phosphate + Menaquinone 8 => Glycerone-phosphate + Menaquinol 8 | cytosol | 1.1.99.5 | NOC_RS14325 | -
cytochrome oxidase bd (menaquinol-8: 2 protons) | 0.5 O2 [cytosol] + 2 H+ [cytosol] + Menaquinol 8 [cytosol] => H2O [cytosol] + 2 H+ [extracellular space] + Menaquinone 8 [cytosol] | several | - | NOC_RS01715 or NOC_RS01720 or NOC_RS13180 | -

Genes: NOC_RS06965, NOC_RS13165, NOC_RS13170, NOC_RS13180, NOC_RS13175, NOC_RS01535, NOC_RS01530, NOC_RS14325, NOC_RS04875, NOC_RS01715, NOC_RS01720

Subsystem: Oxidative Phosphorylation